Cardiolipin Biosynthesis CL(18:3(6Z,9Z,12Z)/20:0/20:3(5Z,8Z,11Z)/20:3(8Z,11Z,14Z)) (SMP0086459, PW087478)

Organism: Caenorhabditis elegans
Category: Metabolic

Reactions:
1. NADH + Dihydroxyacetone phosphate + Hydrogen Ion => NAD + Glycerol 3-phosphate; catalysed by Glycerol-3-phosphate dehydrogenase [NAD(+)], cytoplasmic (gpdh-2)
2. gamma-Linolenoyl-CoA + Glycerol 3-phosphate => Coenzyme A + LPA(18:3(6Z,9Z,12Z)/0:0); catalysed by Probable glycerol-3-phosphate acyltransferase, mitochondrial (acl-6)
3. Eicosanoyl-CoA + LPA(18:3(6Z,9Z,12Z)/0:0) => Coenzyme A + PA(18:3(6Z,9Z,12Z)/20:0); catalysed by Putative 1-acyl-sn-glycerol-3-phosphate acyltransferase acl-1 (acl-1)
4. Transport: PA(18:3(6Z,9Z,12Z)/20:0) [Mitochondrial Outer Membrane] => PA(18:3(6Z,9Z,12Z)/20:0) [Mitochondrial Inner Membrane]
5. Cytidine triphosphate + PA(18:3(6Z,9Z,12Z)/20:0) => CDP-DG(18:3(6Z,9Z,12Z)/20:0) + Pyrophosphate; catalysed by Phosphatidate cytidylyltransferase (cdgs-1); EC 2.7.7.41
6. CDP-DG(18:3(6Z,9Z,12Z)/20:0) + Glycerol 3-phosphate => Cytidine monophosphate + PGP(18:3(6Z,9Z,12Z)/20:0); catalysed by CDP-diacylglycerol--glycerol-3-phosphate 3-phosphatidyltransferase (pgs-1); EC 2.7.8.5
7. Water + PGP(18:3(6Z,9Z,12Z)/20:0) => Phosphate + PG(18:3(6Z,9Z,12Z)/20:0); catalysed by Uncharacterized protein (F13D11.3)
8. CDP-DG(20:3(5Z,8Z,11Z)/20:3(8Z,11Z,14Z)) + PG(18:3(6Z,9Z,12Z)/20:0) => Cytidine monophosphate + CL(18:3(6Z,9Z,12Z)/20:0/20:3(5Z,8Z,11Z)/20:3(8Z,11Z,14Z)); catalysed by Probable cardiolipin synthase (CMP-forming) (crls-1)

Linked pathways:
Glycolysis via Dihydroxyacetone phosphate

Proteins:
Probable glycerol-3-phosphate dehydrogenase 2 (gpdh-2, P34517); Probable cardiolipin synthase (CMP-forming) (crls-1, O01916); Uncharacterized protein (F13D11.3, Q19388); CDP-diacylglycerol--glycerol-3-phosphate 3-phosphatidyltransferase (pgs-1, Q9BL79); Phosphatidate cytidylyltransferase (cdgs-1, P53439); Putative 1-acyl-sn-glycerol-3-phosphate acyltransferase acl-1 (acl-1, Q93841); Probable glycerol-3-phosphate acyltransferase, mitochondrial (acl-6, Q22949)

Metabolites:
CDP-DG(18:3(6Z,9Z,12Z)/20:0); CDP-DG(20:3(5Z,8Z,11Z)/20:3(8Z,11Z,14Z)); CL(18:3(6Z,9Z,12Z)/20:0/20:3(5Z,8Z,11Z)/20:3(8Z,11Z,14Z)); Coenzyme A; Cytidine monophosphate; Cytidine triphosphate; Dihydroxyacetone phosphate; Eicosanoyl-CoA; Glycerol 3-phosphate; Hydrogen Ion; LPA(18:3(6Z,9Z,12Z)/0:0); NAD; NADH; PA(18:3(6Z,9Z,12Z)/20:0); PG(18:3(6Z,9Z,12Z)/20:0); PGP(18:3(6Z,9Z,12Z)/20:0); Phosphate; Pyrophosphate; Water; gamma-Linolenoyl-CoA

Description:
Cardiolipin (CL) is an important component of the inner mitochondrial membrane where it constitutes about 20% of the total lipid composition. It is essential for the optimal function of numerous enzymes that are involved in mitochondrial energy metabolism (Wikipedia). Cardiolipin biosynthesis occurs mainly in the mitochondria, but there also exists an alternative synthesis route for CDP-diacylglycerol that takes place in the endoplasmic reticulum. This second route may supplement this pathway. All membrane-localized enzymes are coloured dark green in the image. First, dihydroxyacetone phosphate (or glycerone phosphate) from glycolysis is used by the cytosolic enzyme glycerol-3-phosphate dehydrogenase [NAD(+)] to synthesize sn-glycerol 3-phosphate. Second, the mitochondrial outer membrane enzyme glycerol-3-phosphate acyltransferase esterifies an acyl-group to the sn-1 position of sn-glycerol 3-phosphate to form 1-acyl-sn-glycerol 3-phosphate (lysophosphatidic acid or LPA). Third, the enzyme 1-acyl-sn-glycerol-3-phosphate acyltransferase converts LPA into phosphatidic acid (PA or 1,2-diacyl-sn-glycerol 3-phosphate) by esterifying an acyl-group to the sn-2 position of the glycerol backbone. PA is then transferred to the inner mitochondrial membrane to continue cardiolipin synthesis. Fourth, magnesium-dependent phosphatidate cytidylyltransferase catalyzes the conversion of PA into CDP-diacylglycerol. Fifth, CDP-diacylglycerol--glycerol-3-phosphate 3-phosphatidyltransferase synthesizes phosphatidylglycerophosphate (PGP). Sixth, phosphatidylglycerophosphatase and protein-tyrosine phosphatase dephosphorylates PGP to form phosphatidylglycerol (PG). Last, cardiolipin synthase catalyzes the synthesis of cardiolipin by transferring a phosphatidyl group from a second CDP-diacylglycerol to PG.